One subsystem of 1261060.4 (emmamglass/bacterialvaginosis_interactions), a genome-scale metabolic model of Gardnerella vaginalis JCP7672: 4 reactions and 1 gene.
The model file names no subsystems; reactions are grouped by the subsystem or pathway that their identifiers have in BiGG, VMH, KEGG or MetaCyc, so a group may be only a fragment of its pathway.
Gene identifiers with a prefix, such as metg:HT051_02635, appear to be sequence matches in KEGG and can belong to other species.

- Glycochenodeoxycholate + H2O <-> Chenodiol + Glycine in the cytosol. Glycochenodeoxycholate amidohydrolase (EC 3.5.1.24), encoded by metg:HT051_02635.
- Glycocholate + H2O <-> Cholate + Glycine in the cytosol. Glycocholate amidohydrolase (EC 3.5.1.24), encoded by metg:HT051_02635.
- Taurocholate + H2O <-> Taurine + Cholate in the cytosol. Taurocholate amidohydrolase (EC 3.5.1.24), encoded by metg:HT051_02635.
- Taurochenodeoxycholate + H2O <-> Taurine + Chenodiol in the cytosol. chenodeoxycholoyltaurine amidohydrolase (EC 3.5.1.24, 3.5.1.74), encoded by metg:HT051_02635.

Subsystem: Primary bile acid biosynthesis